GLYCOSPHINGOLIPID METABOLISM in an organism or community that the file does not name
Subsystem of AUG25_reduced_model_CF_ZeLa_P6_Bio17 (LewisLabUCSD/iCHO3K), a genome-scale metabolic model of an organism or community that the file does not name. It holds 36 reactions and 45 genes.

reaction | equation | compartment | EC | gene rule | PMID
HMR_0792: Galactosylceramide Sulfotransferase | d-galactosyl-n-acylsphingosine + 3'-phosphoadenosine 5'-phosphosulfate; (2r,3s,4r,5r)-5-(6-amino-9h-purin-9-yl)-4-hydroxy-2-({[(sulfonatooxy)phosphinato]oxy}methyl)oxolan-3-yl phosphate → H+ + sulfatide galactocerebroside + adenosine 3',5'-bismonophosphate | lysosome | - | Gal3st1 | -
HMR_0793: Galactosylceramidase | h2o + d-galactosyl-n-acylsphingosine → d-glucose + n-acylsphingosine | lysosome | - | Galc | -
HMR_0817: Beta-Galactoside Alpha-2, 3-Sialyltransferase | cmp-n-acetylneuraminate + gibberellin a1(1-) → H+ + cmp c9h12n3o8p + gm1b | cytosol | - | LOC113830741 or St3gal4 or St3gal2 | -
HMR_0823: HMR 0823 | cmp-n-acetylneuraminate + gm1b → H+ + cmp c9h12n3o8p + n-acetylneuraminosyl-d-galactosyl-n-acetyl-d-galactosaminyl-(n-acetylneuraminosyl)-d-galactosyl-d-glucosylceramide dianion | cytosol | - | St6galnac5 or St6galnac4 or St6galnac6 or St6galnac3 | -
HMR_0819: Beta-Galactosidase | h2o + gibberellin a1(1-) → d-galactose + gibberellin a2 | cytosol | - | Lct or Glb1l or Glb1 | -
HMR_0821: Beta-N-Acetylhexosaminidase | h2o + gibberellin a2 → n-acetyl-d-galactosamine + galactosyl glucosyl ceramide | cytosol | - | (LOC100756663 or LOC100756951 or LOC100766960) and Hexd and Hexa | -
HMR_0824: Lactosylceramide Alpha-2, 3-Sialyltransferase | cmp-n-acetylneuraminate + galactosyl glucosyl ceramide → H+ + cmp c9h12n3o8p + alpha-n-acetylneuraminosyl-(2->3)-beta-d-galactosyl-(1->4)-beta-d-glucosylceramide(1-); gm3 | cytosol | - | St3gal5 | -
HMR_0825: Exo-Alpha-Sialidase | h2o + alpha-n-acetylneuraminosyl-(2->3)-beta-d-galactosyl-(1->4)-beta-d-glucosylceramide(1-); gm3 → n-acetylneuraminate + galactosyl glucosyl ceramide | cytosol | - | Neu2 or Neu3 or Neu4 or Neu1 | -
HMR_0859: Lactosylceramide 1, 3-N-Acetyl-Beta-D-Glucosaminyltransferase | udp-n-acetyl-d-glucosamine + galactosyl glucosyl ceramide → H+ + udp c9h11n2o12p2 + lactotriaosylceramide | cytosol | - | B3gnt5 | -
HMR_0875: HMR 0875 | udpgalactose + lactotriaosylceramide → H+ + udp c9h11n2o12p2 + paragloboside | cytosol | - | B4galt1 or B4galt2 or B4galt4 or B4galt3 | -
HMR_0889: N-Acetyllactosaminide Beta-1, 3-N-Acetylglucosaminyltransferase | udp-n-acetyl-d-glucosamine + paragloboside → H+ + udp c9h11n2o12p2 + nlc5cer | cytosol | - | B3gnt2 or B4gat1 or B3gnt4 or B3gnt3 | -
HMR_0890: HMR 0890 | udpgalactose + nlc5cer → H+ + udp c9h11n2o12p2 + nLc6Cer | cytosol | - | B4galt1 or B4galt2 or B4galt4 or B4galt3 | -
HMR_0898 | gdp-l-fucose + nLc6Cer → H+ + gdp c10h12n5o11p2 + vi2fuc-nlc6 | cytosol | - | Fut1 or LOC113836307 | -
HMR_0901: Fucosylgalactoside 3-Alpha-Galactosyltransferase | udpgalactose + vi2fuc-nlc6 → H+ + udp c9h11n2o12p2 + (gal)4 (glc)1 (glcnac)2 (lfuc)1 (cer)1 (14) | cytosol | - | Abo or Abo | -
HMR_0827: (N-Acetylneuraminyl)-Galactosylglucosylceramide N-Acetylgalactosaminyltransferase | udp-n-acetyl-d-galactosamine + alpha-n-acetylneuraminosyl-(2->3)-beta-d-galactosyl-(1->4)-beta-d-glucosylceramide(1-); gm3 → H+ + udp c9h11n2o12p2 + n-acetyl-beta-d-galactosaminyl-(1->4)-[alpha-n-acetylneuraminosyl-(2->3)]-beta-d-galactosyl-beta-d-glucosyl-(1<->1)-ceramide anion | cytosol | - | B4galnt1 | -
HMR_0828: Beta-N-Acetylhexosaminidase | h2o + n-acetyl-beta-d-galactosaminyl-(1->4)-[alpha-n-acetylneuraminosyl-(2->3)]-beta-d-galactosyl-beta-d-glucosyl-(1<->1)-ceramide anion → n-acetyl-d-galactosamine + alpha-n-acetylneuraminosyl-(2->3)-beta-d-galactosyl-(1->4)-beta-d-glucosylceramide(1-); gm3 | cytosol | - | LOC100756663 or LOC100756951 or LOC100766960 or Hexd or Hexa | -
HMR_0841: Alpha-N-Acetylneuraminate Alpha-2, 8-Sialyltransferase | cmp-n-acetylneuraminate + alpha-n-acetylneuraminosyl-(2->3)-beta-d-galactosyl-(1->4)-beta-d-glucosylceramide(1-); gm3 → H+ + cmp c9h12n3o8p + gd3 | cytosol | - | St8sia1 | -
HMR_0851: Alpha-N-Acetylneuraminate Alpha-2, 8-Sialyltransferase | cmp-n-acetylneuraminate + n-acetyl-beta-d-galactosaminyl-(1->4)-[alpha-n-acetylneuraminosyl-(2->3)]-beta-d-galactosyl-beta-d-glucosyl-(1<->1)-ceramide anion → H+ + cmp c9h12n3o8p + gd2 | cytosol | - | St8sia1 | -
HMR_0843: Ganglioside Galactosyltransferase | udpgalactose + gd2 → H+ + udp c9h11n2o12p2 + gd1b | cytosol | - | B3galt4 or B3galt4 | -
HMR_0844: Beta-Galactoside Alpha-2, 3-Sialyltransferase | cmp-n-acetylneuraminate + gd1b → H+ + cmp c9h12n3o8p + gt1b | cytosol | - | LOC113830741 or St3gal4 or St3gal2 | -
HMR_0846: HMR 0846 | cmp-n-acetylneuraminate + gt1b → H+ + cmp c9h12n3o8p + gq1b | cytosol | - | St8sia5 | -
HMR_0847: Exo-Alpha-Sialidase | h2o + gq1b → n-acetylneuraminate + gt1b | cytosol | - | Neu2 or Neu3 or Neu1 | -
HMR_0849: Lactosylceramide Alpha-2, 3-Sialyltransferase | cmp-n-acetylneuraminate + gibberellin a2 → H+ + cmp c9h12n3o8p + n-acetyl-beta-d-galactosaminyl-(1->4)-[alpha-n-acetylneuraminosyl-(2->3)]-beta-d-galactosyl-beta-d-glucosyl-(1<->1)-ceramide anion | cytosol | - | LOC113836690 or St3gal5 | -
HMR_0820: Lactosylceramide Alpha-2, 3-Sialyltransferase | cmp-n-acetylneuraminate + gibberellin a1(1-) → H+ + cmp c9h12n3o8p + ganglioside gm1 | cytosol | - | St3gal5 | -
HMR_0830: Beta-Galactosidase | h2o + ganglioside gm1 → d-galactose + n-acetyl-beta-d-galactosaminyl-(1->4)-[alpha-n-acetylneuraminosyl-(2->3)]-beta-d-galactosyl-beta-d-glucosyl-(1<->1)-ceramide anion | cytosol | - | Lct or Glb1l or Glb1 | -
HMR_0837: Beta-Galactoside Alpha-2, 3-Sialyltransferase | cmp-n-acetylneuraminate + ganglioside gm1 → H+ + cmp c9h12n3o8p + n-acetylneuraminosyl-d-galactosyl-n-acetyl-d-galactosaminyl-(n-acetylneuraminosyl)-d-galactosyl-d-glucosylceramide dianion | cytosol | - | LOC113830741 or St3gal4 or St3gal2 | -
RE2677G: RE2677 | udpgalactose + n-acylsphingosine → H+ + udp c9h11n2o12p2 + d-galactosyl-n-acylsphingosine | Golgi apparatus | - | LOC100757466 | -
HMR_0803: Alpha-Galactosidase | h2o + trihexosyl ceramide → d-galactose + galactosyl glucosyl ceramide | cytosol | - | Gla | -
HMR_0805: Globotriaosylceramide 3-Beta-N-Acetylgalactosaminyltransferase | trihexosyl ceramide + udp-n-acetyl-d-galactosamine → H+ + udp c9h11n2o12p2 + globoside | cytosol | - | B3galnt1 | -
HMR_0807: Beta-N-Acetylhexosaminidase | h2o + globoside → n-acetyl-d-galactosamine + trihexosyl ceramide | cytosol | - | LOC100756663 or LOC100756951 or LOC100766960 or Hexd or Hexa | -
HMR_0810: Globoside Alpha-N-Acetylgalactosaminyltransferase | globoside + udp-n-acetyl-d-galactosamine → H+ + udp c9h11n2o12p2 + n-acetyl-d-galactosaminyl-n-acetyl-d-galactosaminyl-1,3-d-galactosyl-1,4-d-galactosyl-1,4-d-glucosylceramide | cytosol | - | Gbgt1 | -
HMR_0811: Alpha-N-Acetylgalactosaminidase | h2o + n-acetyl-d-galactosaminyl-n-acetyl-d-galactosaminyl-1,3-d-galactosyl-1,4-d-galactosyl-1,4-d-glucosylceramide → n-acetyl-d-galactosamine + globoside | cytosol | - | Naga | -
HMR_0806: Globotriaosylceramide 3-Beta-N-Acetylgalactosaminyltransferase | udp-n-acetyl-d-galactosamine + trihexosyl ceramide → H+ + udp c9h11n2o12p2 + globoside | lysosome | - | B3galnt1 | -
HMR_0808: Beta-N-Acetylhexosaminidase | h2o + globoside → n-acetyl-d-galactosamine + trihexosyl ceramide | lysosome | - | LOC100756663 or LOC100756951 or LOC100766960 or Hexd or Hexa | -
HMR_0835: HMR 0835 | gm2a + n-acetyl-beta-d-galactosaminyl-(1->4)-[alpha-n-acetylneuraminosyl-(2->3)]-beta-d-galactosyl-beta-d-glucosyl-(1<->1)-ceramide anion → gm2a:gm2-ganglioside | lysosome | - | Gm2a | -
HMR_0836: Beta-N-Acetylhexosaminidase | h2o + gm2a:gm2-ganglioside → gm2a + n-acetyl-d-galactosamine + alpha-n-acetylneuraminosyl-(2->3)-beta-d-galactosyl-(1->4)-beta-d-glucosylceramide(1-); gm3 | lysosome | - | LOC100756663 or LOC100756951 or LOC100766960 or Hexd or Hexa | -

Genes: Gal3st1, Galc, Gla, B3galnt1, LOC100756663, LOC100756951, LOC100766960, Hexd, Hexa, Gbgt1, Naga, LOC113830741, St3gal4, St3gal2, Lct, Glb1l, Glb1, St3gal5, St6galnac5, St6galnac4, St6galnac6, St6galnac3, Neu2, Neu3, Neu4, Neu1, B4galnt1, Gm2a, St8sia1, B3galt4, St8sia5, LOC113836690, B3gnt5, B4galt1, B4galt2, B4galt4, B4galt3, B3gnt2, B4gat1, B3gnt4, B3gnt3, Fut1, LOC113836307, Abo, LOC100757466